Sphingoglycolipid metabolism in Saccharomyces cerevisiae S288C (part 2 of 2)
Subsystem of The Consensus Genome-Scale Metabolic Model of Yeast (cltorrealba/DC_dFBA_Zenteno), a genome-scale metabolic model of Saccharomyces cerevisiae S288C. It holds 170 reactions and 6 genes.

- ceramide-2 (C26) [Golgi] + 1-phosphatidyl-1D-myo-inositol (1-16:0, 2-16:1) [Golgi membrane] → inositol-P-ceramide B (C26) [Golgi] + diglyceride (1-16:0, 2-16:1) [Golgi membrane]. IPC synthase (PI (1-16:0, 2-16:1) ceramide-2 (C26)) (EC 2.-.-.-), encoded by KEI1 [YDR367W] and AUR1 [YKL004W]. PMID 18296751, 9092515.
- GDP-alpha-D-mannose + inositol-P-ceramide B (C26) → GDP + H+ + mannosylinositol phosphorylceramide B (C26) in the Golgi. MIPC synthase (EC 2.-.-.-, 2.4.-.-), encoded by (CSG2 [YBR036C] and CSH1 [YBR161W]) or (CSG2 [YBR036C] and SUR1 [YPL057C]). PMID 12954640, 18296751. model.S(604,602) curated (PR #222)
- mannosylinositol phosphorylceramide B (C26) [Golgi] + 1-phosphatidyl-1D-myo-inositol (1-16:0, 2-16:1) [Golgi membrane] → inositol phosphomannosylinositol phosphoceramide B (C26) [Golgi] + diglyceride (1-16:0, 2-16:1) [Golgi membrane]. inositolphosphotransferase (PI (1-16:0, 2-16:1) MIPC-B (C26)) (EC 2.-.-.-), encoded by IPT1 [YDR072C]. PMID 18296751, 9368028.
- mannosylinositol phosphorylceramide B (C26) [Golgi] + 1-phosphatidyl-1D-myo-inositol (1-16:1, 2-16:1) [Golgi membrane] → inositol phosphomannosylinositol phosphoceramide B (C26) [Golgi] + diglyceride (1-16:1, 2-16:1) [Golgi membrane]. inositolphosphotransferase (PI (1-16:1, 2-16:1) MIPC-B (C26)) (EC 2.-.-.-), encoded by IPT1 [YDR072C]. PMID 18296751, 9368028.
- mannosylinositol phosphorylceramide B (C26) [Golgi] + 1-phosphatidyl-1D-myo-inositol (1-18:0, 2-16:1) [Golgi membrane] → inositol phosphomannosylinositol phosphoceramide B (C26) [Golgi] + diglyceride (1-18:0, 2-16:1) [Golgi membrane]. inositolphosphotransferase (PI (1-18:0, 2-16:1) MIPC-B (C26)) (EC 2.-.-.-), encoded by IPT1 [YDR072C]. PMID 18296751, 9368028.
- mannosylinositol phosphorylceramide B (C26) [Golgi] + 1-phosphatidyl-1D-myo-inositol (1-18:1, 2-16:1) [Golgi membrane] → inositol phosphomannosylinositol phosphoceramide B (C26) [Golgi] + diglyceride (1-18:1, 2-16:1) [Golgi membrane]. inositolphosphotransferase (PI (1-18:1, 2-16:1) MIPC-B (C26)) (EC 2.-.-.-), encoded by IPT1 [YDR072C]. PMID 18296751, 9368028.
- mannosylinositol phosphorylceramide B (C26) [Golgi] + 1-phosphatidyl-1D-myo-inositol (1-16:0, 2-18:1) [Golgi membrane] → inositol phosphomannosylinositol phosphoceramide B (C26) [Golgi] + diglyceride (1-16:0, 2-18:1) [Golgi membrane]. inositolphosphotransferase (PI (1-16:0, 2-18:1) MIPC-B (C26)) (EC 2.-.-.-), encoded by IPT1 [YDR072C]. PMID 18296751, 9368028.
- mannosylinositol phosphorylceramide B (C26) [Golgi] + 1-phosphatidyl-1D-myo-inositol (1-16:1, 2-18:1) [Golgi membrane] → inositol phosphomannosylinositol phosphoceramide B (C26) [Golgi] + diglyceride (1-16:1, 2-18:1) [Golgi membrane]. inositolphosphotransferase (PI (1-16:1, 2-18:1) MIPC-B (C26)) (EC 2.-.-.-), encoded by IPT1 [YDR072C]. PMID 18296751, 9368028.
- mannosylinositol phosphorylceramide B (C26) [Golgi] + 1-phosphatidyl-1D-myo-inositol (1-18:0, 2-18:1) [Golgi membrane] → inositol phosphomannosylinositol phosphoceramide B (C26) [Golgi] + diglyceride (1-18:0, 2-18:1) [Golgi membrane]. inositolphosphotransferase (PI (1-18:0, 2-18:1) MIPC-B (C26)) (EC 2.-.-.-), encoded by IPT1 [YDR072C]. PMID 18296751, 9368028.
- mannosylinositol phosphorylceramide B (C26) [Golgi] + 1-phosphatidyl-1D-myo-inositol (1-18:1, 2-18:1) [Golgi membrane] → inositol phosphomannosylinositol phosphoceramide B (C26) [Golgi] + diglyceride (1-18:1, 2-18:1) [Golgi membrane]. inositolphosphotransferase (PI (1-18:1, 2-18:1) MIPC-B (C26)) (EC 2.-.-.-), encoded by IPT1 [YDR072C]. PMID 18296751, 9368028.
- ceramide-2 (C26) [Golgi] + 1-phosphatidyl-1D-myo-inositol (1-16:1, 2-16:1) [Golgi membrane] → inositol-P-ceramide B (C26) [Golgi] + diglyceride (1-16:1, 2-16:1) [Golgi membrane]. IPC synthase (PI (1-16:1, 2-16:1) ceramide-2 (C26)) (EC 2.-.-.-), encoded by KEI1 [YDR367W] and AUR1 [YKL004W]. PMID 18296751, 9092515.
- ceramide-2 (C26) [Golgi] + 1-phosphatidyl-1D-myo-inositol (1-18:0, 2-16:1) [Golgi membrane] → inositol-P-ceramide B (C26) [Golgi] + diglyceride (1-18:0, 2-16:1) [Golgi membrane]. IPC synthase (PI (1-18:0, 2-16:1) ceramide-2 (C26)) (EC 2.-.-.-), encoded by KEI1 [YDR367W] and AUR1 [YKL004W]. PMID 18296751, 9092515.
- ceramide-2 (C26) [Golgi] + 1-phosphatidyl-1D-myo-inositol (1-18:1, 2-16:1) [Golgi membrane] → inositol-P-ceramide B (C26) [Golgi] + diglyceride (1-18:1, 2-16:1) [Golgi membrane]. IPC synthase (PI (1-18:1, 2-16:1) ceramide-2 (C26)) (EC 2.-.-.-), encoded by KEI1 [YDR367W] and AUR1 [YKL004W]. PMID 18296751, 9092515.
- ceramide-2 (C26) [Golgi] + 1-phosphatidyl-1D-myo-inositol (1-16:0, 2-18:1) [Golgi membrane] → inositol-P-ceramide B (C26) [Golgi] + diglyceride (1-16:0, 2-18:1) [Golgi membrane]. IPC synthase (PI (1-16:0, 2-18:1) ceramide-2 (C26)) (EC 2.-.-.-), encoded by KEI1 [YDR367W] and AUR1 [YKL004W]. PMID 18296751, 9092515.
- ceramide-2 (C26) [Golgi] + 1-phosphatidyl-1D-myo-inositol (1-16:1, 2-18:1) [Golgi membrane] → inositol-P-ceramide B (C26) [Golgi] + diglyceride (1-16:1, 2-18:1) [Golgi membrane]. IPC synthase (PI (1-16:1, 2-18:1) ceramide-2 (C26)) (EC 2.-.-.-), encoded by KEI1 [YDR367W] and AUR1 [YKL004W]. PMID 18296751, 9092515.
- ceramide-2 (C26) [Golgi] + 1-phosphatidyl-1D-myo-inositol (1-18:0, 2-18:1) [Golgi membrane] → inositol-P-ceramide B (C26) [Golgi] + diglyceride (1-18:0, 2-18:1) [Golgi membrane]. IPC synthase (PI (1-18:0, 2-18:1) ceramide-2 (C26)) (EC 2.-.-.-), encoded by KEI1 [YDR367W] and AUR1 [YKL004W]. PMID 18296751, 9092515.
- ceramide-2 (C26) [Golgi] + 1-phosphatidyl-1D-myo-inositol (1-18:1, 2-18:1) [Golgi membrane] → inositol-P-ceramide B (C26) [Golgi] + diglyceride (1-18:1, 2-18:1) [Golgi membrane]. IPC synthase (PI (1-18:1, 2-18:1) ceramide-2 (C26)) (EC 2.-.-.-), encoded by KEI1 [YDR367W] and AUR1 [YKL004W]. PMID 18296751, 9092515.
- ceramide-3 (C24) [Golgi] + 1-phosphatidyl-1D-myo-inositol (1-16:0, 2-16:1) [Golgi membrane] → inositol-P-ceramide C (C24) [Golgi] + diglyceride (1-16:0, 2-16:1) [Golgi membrane]. IPC synthase (PI (1-16:0, 2-16:1) ceramide-3 (C24)) (EC 2.-.-.-), encoded by KEI1 [YDR367W] and AUR1 [YKL004W]. PMID 18296751, 9092515.
- GDP-alpha-D-mannose + inositol-P-ceramide C (C24) → GDP + H+ + mannosylinositol phosphorylceramide C (C24) in the Golgi. MIPC synthase (EC 2.-.-.-, 2.4.-.-), encoded by (CSG2 [YBR036C] and CSH1 [YBR161W]) or (CSG2 [YBR036C] and SUR1 [YPL057C]). PMID 12954640, 18296751. model.S(604,603) curated (PR #222)
- mannosylinositol phosphorylceramide C (C24) [Golgi] + 1-phosphatidyl-1D-myo-inositol (1-16:0, 2-16:1) [Golgi membrane] → inositol phosphomannosylinositol phosphoceramide C (C24) [Golgi] + diglyceride (1-16:0, 2-16:1) [Golgi membrane]. inositolphosphotransferase (PI (1-16:0, 2-16:1) MIPC-C (C24)) (EC 2.-.-.-), encoded by IPT1 [YDR072C]. PMID 18296751, 9368028.
- mannosylinositol phosphorylceramide C (C24) [Golgi] + 1-phosphatidyl-1D-myo-inositol (1-16:1, 2-16:1) [Golgi membrane] → inositol phosphomannosylinositol phosphoceramide C (C24) [Golgi] + diglyceride (1-16:1, 2-16:1) [Golgi membrane]. inositolphosphotransferase (PI (1-16:1, 2-16:1) MIPC-C (C24)) (EC 2.-.-.-), encoded by IPT1 [YDR072C]. PMID 18296751, 9368028.
- mannosylinositol phosphorylceramide C (C24) [Golgi] + 1-phosphatidyl-1D-myo-inositol (1-18:0, 2-16:1) [Golgi membrane] → inositol phosphomannosylinositol phosphoceramide C (C24) [Golgi] + diglyceride (1-18:0, 2-16:1) [Golgi membrane]. inositolphosphotransferase (PI (1-18:0, 2-16:1) MIPC-C (C24)) (EC 2.-.-.-), encoded by IPT1 [YDR072C]. PMID 18296751, 9368028.
- mannosylinositol phosphorylceramide C (C24) [Golgi] + 1-phosphatidyl-1D-myo-inositol (1-18:1, 2-16:1) [Golgi membrane] → inositol phosphomannosylinositol phosphoceramide C (C24) [Golgi] + diglyceride (1-18:1, 2-16:1) [Golgi membrane]. inositolphosphotransferase (PI (1-18:1, 2-16:1) MIPC-C (C24)) (EC 2.-.-.-), encoded by IPT1 [YDR072C]. PMID 18296751, 9368028.
- mannosylinositol phosphorylceramide C (C24) [Golgi] + 1-phosphatidyl-1D-myo-inositol (1-16:0, 2-18:1) [Golgi membrane] → inositol phosphomannosylinositol phosphoceramide C (C24) [Golgi] + diglyceride (1-16:0, 2-18:1) [Golgi membrane]. inositolphosphotransferase (PI (1-16:0, 2-18:1) MIPC-C (C24)) (EC 2.-.-.-), encoded by IPT1 [YDR072C]. PMID 18296751, 9368028.
- mannosylinositol phosphorylceramide C (C24) [Golgi] + 1-phosphatidyl-1D-myo-inositol (1-16:1, 2-18:1) [Golgi membrane] → inositol phosphomannosylinositol phosphoceramide C (C24) [Golgi] + diglyceride (1-16:1, 2-18:1) [Golgi membrane]. inositolphosphotransferase (PI (1-16:1, 2-18:1) MIPC-C (C24)) (EC 2.-.-.-), encoded by IPT1 [YDR072C]. PMID 18296751, 9368028.
- mannosylinositol phosphorylceramide C (C24) [Golgi] + 1-phosphatidyl-1D-myo-inositol (1-18:0, 2-18:1) [Golgi membrane] → inositol phosphomannosylinositol phosphoceramide C (C24) [Golgi] + diglyceride (1-18:0, 2-18:1) [Golgi membrane]. inositolphosphotransferase (PI (1-18:0, 2-18:1) MIPC-C (C24)) (EC 2.-.-.-), encoded by IPT1 [YDR072C]. PMID 18296751, 9368028.
- mannosylinositol phosphorylceramide C (C24) [Golgi] + 1-phosphatidyl-1D-myo-inositol (1-18:1, 2-18:1) [Golgi membrane] → inositol phosphomannosylinositol phosphoceramide C (C24) [Golgi] + diglyceride (1-18:1, 2-18:1) [Golgi membrane]. inositolphosphotransferase (PI (1-18:1, 2-18:1) MIPC-C (C24)) (EC 2.-.-.-), encoded by IPT1 [YDR072C]. PMID 18296751, 9368028.
- ceramide-3 (C24) [Golgi] + 1-phosphatidyl-1D-myo-inositol (1-16:1, 2-16:1) [Golgi membrane] → inositol-P-ceramide C (C24) [Golgi] + diglyceride (1-16:1, 2-16:1) [Golgi membrane]. IPC synthase (PI (1-16:1, 2-16:1) ceramide-3 (C24)) (EC 2.-.-.-), encoded by KEI1 [YDR367W] and AUR1 [YKL004W]. PMID 18296751, 9092515.
- ceramide-3 (C24) [Golgi] + 1-phosphatidyl-1D-myo-inositol (1-18:0, 2-16:1) [Golgi membrane] → inositol-P-ceramide C (C24) [Golgi] + diglyceride (1-18:0, 2-16:1) [Golgi membrane]. IPC synthase (PI (1-18:0, 2-16:1) ceramide-3 (C24)) (EC 2.-.-.-), encoded by KEI1 [YDR367W] and AUR1 [YKL004W]. PMID 18296751, 9092515.
- ceramide-3 (C24) [Golgi] + 1-phosphatidyl-1D-myo-inositol (1-18:1, 2-16:1) [Golgi membrane] → inositol-P-ceramide C (C24) [Golgi] + diglyceride (1-18:1, 2-16:1) [Golgi membrane]. IPC synthase (PI (1-18:1, 2-16:1) ceramide-3 (C24)) (EC 2.-.-.-), encoded by KEI1 [YDR367W] and AUR1 [YKL004W]. PMID 18296751, 9092515.
- ceramide-3 (C24) [Golgi] + 1-phosphatidyl-1D-myo-inositol (1-16:0, 2-18:1) [Golgi membrane] → inositol-P-ceramide C (C24) [Golgi] + diglyceride (1-16:0, 2-18:1) [Golgi membrane]. IPC synthase (PI (1-16:0, 2-18:1) ceramide-3 (C24)) (EC 2.-.-.-), encoded by KEI1 [YDR367W] and AUR1 [YKL004W]. PMID 18296751, 9092515.
- ceramide-3 (C24) [Golgi] + 1-phosphatidyl-1D-myo-inositol (1-16:1, 2-18:1) [Golgi membrane] → inositol-P-ceramide C (C24) [Golgi] + diglyceride (1-16:1, 2-18:1) [Golgi membrane]. IPC synthase (PI (1-16:1, 2-18:1) ceramide-3 (C24)) (EC 2.-.-.-), encoded by KEI1 [YDR367W] and AUR1 [YKL004W]. PMID 18296751, 9092515.
- ceramide-3 (C24) [Golgi] + 1-phosphatidyl-1D-myo-inositol (1-18:0, 2-18:1) [Golgi membrane] → inositol-P-ceramide C (C24) [Golgi] + diglyceride (1-18:0, 2-18:1) [Golgi membrane]. IPC synthase (PI (1-18:0, 2-18:1) ceramide-3 (C24)) (EC 2.-.-.-), encoded by KEI1 [YDR367W] and AUR1 [YKL004W]. PMID 18296751, 9092515.
- ceramide-3 (C24) [Golgi] + 1-phosphatidyl-1D-myo-inositol (1-18:1, 2-18:1) [Golgi membrane] → inositol-P-ceramide C (C24) [Golgi] + diglyceride (1-18:1, 2-18:1) [Golgi membrane]. IPC synthase (PI (1-18:1, 2-18:1) ceramide-3 (C24)) (EC 2.-.-.-), encoded by KEI1 [YDR367W] and AUR1 [YKL004W]. PMID 18296751, 9092515.
- ceramide-3 (C26) [Golgi] + 1-phosphatidyl-1D-myo-inositol (1-16:0, 2-16:1) [Golgi membrane] → inositol-P-ceramide C (C26) [Golgi] + diglyceride (1-16:0, 2-16:1) [Golgi membrane]. IPC synthase (PI (1-16:0, 2-16:1) ceramide-3 (C26)) (EC 2.-.-.-), encoded by KEI1 [YDR367W] and AUR1 [YKL004W]. PMID 18296751, 9092515.
- GDP-alpha-D-mannose + inositol-P-ceramide C (C26) → GDP + H+ + mannosylinositol phosphorylceramide C (C26) in the Golgi. MIPC synthase (EC 2.-.-.-, 2.4.-.-), encoded by (CSG2 [YBR036C] and CSH1 [YBR161W]) or (CSG2 [YBR036C] and SUR1 [YPL057C]). PMID 12954640, 18296751. model.S(604,604) curated (PR #222)
- mannosylinositol phosphorylceramide C (C26) [Golgi] + 1-phosphatidyl-1D-myo-inositol (1-16:0, 2-16:1) [Golgi membrane] → inositol phosphomannosylinositol phosphoceramide C (C26) [Golgi] + diglyceride (1-16:0, 2-16:1) [Golgi membrane]. inositolphosphotransferase (PI (1-16:0, 2-16:1) MIPC-C (C26)) (EC 2.-.-.-), encoded by IPT1 [YDR072C]. PMID 18296751, 9368028.
- mannosylinositol phosphorylceramide C (C26) [Golgi] + 1-phosphatidyl-1D-myo-inositol (1-16:1, 2-16:1) [Golgi membrane] → inositol phosphomannosylinositol phosphoceramide C (C26) [Golgi] + diglyceride (1-16:1, 2-16:1) [Golgi membrane]. inositolphosphotransferase (PI (1-16:1, 2-16:1) MIPC-C (C26)) (EC 2.-.-.-), encoded by IPT1 [YDR072C]. PMID 18296751, 9368028.
- mannosylinositol phosphorylceramide C (C26) [Golgi] + 1-phosphatidyl-1D-myo-inositol (1-18:0, 2-16:1) [Golgi membrane] → inositol phosphomannosylinositol phosphoceramide C (C26) [Golgi] + diglyceride (1-18:0, 2-16:1) [Golgi membrane]. inositolphosphotransferase (PI (1-18:0, 2-16:1) MIPC-C (C26)) (EC 2.-.-.-), encoded by IPT1 [YDR072C]. PMID 18296751, 9368028.
- mannosylinositol phosphorylceramide C (C26) [Golgi] + 1-phosphatidyl-1D-myo-inositol (1-18:1, 2-16:1) [Golgi membrane] → inositol phosphomannosylinositol phosphoceramide C (C26) [Golgi] + diglyceride (1-18:1, 2-16:1) [Golgi membrane]. inositolphosphotransferase (PI (1-18:1, 2-16:1) MIPC-C (C26)) (EC 2.-.-.-), encoded by IPT1 [YDR072C]. PMID 18296751, 9368028.
- mannosylinositol phosphorylceramide C (C26) [Golgi] + 1-phosphatidyl-1D-myo-inositol (1-16:0, 2-18:1) [Golgi membrane] → inositol phosphomannosylinositol phosphoceramide C (C26) [Golgi] + diglyceride (1-16:0, 2-18:1) [Golgi membrane]. inositolphosphotransferase (PI (1-16:0, 2-18:1) MIPC-C (C26)) (EC 2.-.-.-), encoded by IPT1 [YDR072C]. PMID 18296751, 9368028.
- mannosylinositol phosphorylceramide C (C26) [Golgi] + 1-phosphatidyl-1D-myo-inositol (1-16:1, 2-18:1) [Golgi membrane] → inositol phosphomannosylinositol phosphoceramide C (C26) [Golgi] + diglyceride (1-16:1, 2-18:1) [Golgi membrane]. inositolphosphotransferase (PI (1-16:1, 2-18:1) MIPC-C (C26)) (EC 2.-.-.-), encoded by IPT1 [YDR072C]. PMID 18296751, 9368028.
- mannosylinositol phosphorylceramide C (C26) [Golgi] + 1-phosphatidyl-1D-myo-inositol (1-18:0, 2-18:1) [Golgi membrane] → inositol phosphomannosylinositol phosphoceramide C (C26) [Golgi] + diglyceride (1-18:0, 2-18:1) [Golgi membrane]. inositolphosphotransferase (PI (1-18:0, 2-18:1) MIPC-C (C26)) (EC 2.-.-.-), encoded by IPT1 [YDR072C]. PMID 18296751, 9368028.
- mannosylinositol phosphorylceramide C (C26) [Golgi] + 1-phosphatidyl-1D-myo-inositol (1-18:1, 2-18:1) [Golgi membrane] → inositol phosphomannosylinositol phosphoceramide C (C26) [Golgi] + diglyceride (1-18:1, 2-18:1) [Golgi membrane]. inositolphosphotransferase (PI (1-18:1, 2-18:1) MIPC-C (C26)) (EC 2.-.-.-), encoded by IPT1 [YDR072C]. PMID 18296751, 9368028.
- ceramide-3 (C26) [Golgi] + 1-phosphatidyl-1D-myo-inositol (1-16:1, 2-16:1) [Golgi membrane] → inositol-P-ceramide C (C26) [Golgi] + diglyceride (1-16:1, 2-16:1) [Golgi membrane]. IPC synthase (PI (1-16:1, 2-16:1) ceramide-3 (C26)) (EC 2.-.-.-), encoded by KEI1 [YDR367W] and AUR1 [YKL004W]. PMID 18296751, 9092515.
- ceramide-3 (C26) [Golgi] + 1-phosphatidyl-1D-myo-inositol (1-18:0, 2-16:1) [Golgi membrane] → inositol-P-ceramide C (C26) [Golgi] + diglyceride (1-18:0, 2-16:1) [Golgi membrane]. IPC synthase (PI (1-18:0, 2-16:1) ceramide-3 (C26)) (EC 2.-.-.-), encoded by KEI1 [YDR367W] and AUR1 [YKL004W]. PMID 18296751, 9092515.
- ceramide-3 (C26) [Golgi] + 1-phosphatidyl-1D-myo-inositol (1-18:1, 2-16:1) [Golgi membrane] → inositol-P-ceramide C (C26) [Golgi] + diglyceride (1-18:1, 2-16:1) [Golgi membrane]. IPC synthase (PI (1-18:1, 2-16:1) ceramide-3 (C26)) (EC 2.-.-.-), encoded by KEI1 [YDR367W] and AUR1 [YKL004W]. PMID 18296751, 9092515.
- ceramide-3 (C26) [Golgi] + 1-phosphatidyl-1D-myo-inositol (1-16:0, 2-18:1) [Golgi membrane] → inositol-P-ceramide C (C26) [Golgi] + diglyceride (1-16:0, 2-18:1) [Golgi membrane]. IPC synthase (PI (1-16:0, 2-18:1) ceramide-3 (C26)) (EC 2.-.-.-), encoded by KEI1 [YDR367W] and AUR1 [YKL004W]. PMID 18296751, 9092515.
- ceramide-3 (C26) [Golgi] + 1-phosphatidyl-1D-myo-inositol (1-16:1, 2-18:1) [Golgi membrane] → inositol-P-ceramide C (C26) [Golgi] + diglyceride (1-16:1, 2-18:1) [Golgi membrane]. IPC synthase (PI (1-16:1, 2-18:1) ceramide-3 (C26)) (EC 2.-.-.-), encoded by KEI1 [YDR367W] and AUR1 [YKL004W]. PMID 18296751, 9092515.
- ceramide-3 (C26) [Golgi] + 1-phosphatidyl-1D-myo-inositol (1-18:0, 2-18:1) [Golgi membrane] → inositol-P-ceramide C (C26) [Golgi] + diglyceride (1-18:0, 2-18:1) [Golgi membrane]. IPC synthase (PI (1-18:0, 2-18:1) ceramide-3 (C26)) (EC 2.-.-.-), encoded by KEI1 [YDR367W] and AUR1 [YKL004W]. PMID 18296751, 9092515.
- ceramide-3 (C26) [Golgi] + 1-phosphatidyl-1D-myo-inositol (1-18:1, 2-18:1) [Golgi membrane] → inositol-P-ceramide C (C26) [Golgi] + diglyceride (1-18:1, 2-18:1) [Golgi membrane]. IPC synthase (PI (1-18:1, 2-18:1) ceramide-3 (C26)) (EC 2.-.-.-), encoded by KEI1 [YDR367W] and AUR1 [YKL004W]. PMID 18296751, 9092515.
- ceramide-4 (C24) [Golgi] + 1-phosphatidyl-1D-myo-inositol (1-16:0, 2-16:1) [Golgi membrane] → inositol-P-ceramide D (C24) [Golgi] + diglyceride (1-16:0, 2-16:1) [Golgi membrane]. IPC synthase (PI (1-16:0, 2-16:1) ceramide-4 (C24)) (EC 2.-.-.-), encoded by KEI1 [YDR367W] and AUR1 [YKL004W]. PMID 18296751, 9092515.
- GDP-alpha-D-mannose + inositol-P-ceramide D (C24) → GDP + H+ + mannosylinositol phosphorylceramide D (C24) in the Golgi. MIPC synthase (EC 2.-.-.-, 2.4.-.-), encoded by (CSG2 [YBR036C] and CSH1 [YBR161W]) or (CSG2 [YBR036C] and SUR1 [YPL057C]). PMID 12954640, 18296751. model.S(604,605) curated (PR #222)
- mannosylinositol phosphorylceramide D (C24) [Golgi] + 1-phosphatidyl-1D-myo-inositol (1-16:0, 2-16:1) [Golgi membrane] → inositol phosphomannosylinositol phosphoceramide D (C24) [Golgi] + diglyceride (1-16:0, 2-16:1) [Golgi membrane]. inositolphosphotransferase (PI (1-16:0, 2-16:1) MIPC-D (C24)) (EC 2.-.-.-), encoded by IPT1 [YDR072C]. PMID 18296751, 9368028.
- mannosylinositol phosphorylceramide D (C24) [Golgi] + 1-phosphatidyl-1D-myo-inositol (1-16:1, 2-16:1) [Golgi membrane] → inositol phosphomannosylinositol phosphoceramide D (C24) [Golgi] + diglyceride (1-16:1, 2-16:1) [Golgi membrane]. inositolphosphotransferase (PI (1-16:1, 2-16:1) MIPC-D (C24)) (EC 2.-.-.-), encoded by IPT1 [YDR072C]. PMID 18296751, 9368028.
- mannosylinositol phosphorylceramide D (C24) [Golgi] + 1-phosphatidyl-1D-myo-inositol (1-18:0, 2-16:1) [Golgi membrane] → inositol phosphomannosylinositol phosphoceramide D (C24) [Golgi] + diglyceride (1-18:0, 2-16:1) [Golgi membrane]. inositolphosphotransferase (PI (1-18:0, 2-16:1) MIPC-D (C24)) (EC 2.-.-.-), encoded by IPT1 [YDR072C]. PMID 18296751, 9368028.
- mannosylinositol phosphorylceramide D (C24) [Golgi] + 1-phosphatidyl-1D-myo-inositol (1-18:1, 2-16:1) [Golgi membrane] → inositol phosphomannosylinositol phosphoceramide D (C24) [Golgi] + diglyceride (1-18:1, 2-16:1) [Golgi membrane]. inositolphosphotransferase (PI (1-18:1, 2-16:1) MIPC-D (C24)) (EC 2.-.-.-), encoded by IPT1 [YDR072C]. PMID 18296751, 9368028.
- mannosylinositol phosphorylceramide D (C24) [Golgi] + 1-phosphatidyl-1D-myo-inositol (1-16:0, 2-18:1) [Golgi membrane] → inositol phosphomannosylinositol phosphoceramide D (C24) [Golgi] + diglyceride (1-16:0, 2-18:1) [Golgi membrane]. inositolphosphotransferase (PI (1-16:0, 2-18:1) MIPC-D (C24)) (EC 2.-.-.-), encoded by IPT1 [YDR072C]. PMID 18296751, 9368028.
- mannosylinositol phosphorylceramide D (C24) [Golgi] + 1-phosphatidyl-1D-myo-inositol (1-16:1, 2-18:1) [Golgi membrane] → inositol phosphomannosylinositol phosphoceramide D (C24) [Golgi] + diglyceride (1-16:1, 2-18:1) [Golgi membrane]. inositolphosphotransferase (PI (1-16:1, 2-18:1) MIPC-D (C24)) (EC 2.-.-.-), encoded by IPT1 [YDR072C]. PMID 18296751, 9368028.
- mannosylinositol phosphorylceramide D (C24) [Golgi] + 1-phosphatidyl-1D-myo-inositol (1-18:0, 2-18:1) [Golgi membrane] → inositol phosphomannosylinositol phosphoceramide D (C24) [Golgi] + diglyceride (1-18:0, 2-18:1) [Golgi membrane]. inositolphosphotransferase (PI (1-18:0, 2-18:1) MIPC-D (C24)) (EC 2.-.-.-), encoded by IPT1 [YDR072C]. PMID 18296751, 9368028.
- mannosylinositol phosphorylceramide D (C24) [Golgi] + 1-phosphatidyl-1D-myo-inositol (1-18:1, 2-18:1) [Golgi membrane] → inositol phosphomannosylinositol phosphoceramide D (C24) [Golgi] + diglyceride (1-18:1, 2-18:1) [Golgi membrane]. inositolphosphotransferase (PI (1-18:1, 2-18:1) MIPC-D (C24)) (EC 2.-.-.-), encoded by IPT1 [YDR072C]. PMID 18296751, 9368028.
- ceramide-4 (C24) [Golgi] + 1-phosphatidyl-1D-myo-inositol (1-16:1, 2-16:1) [Golgi membrane] → inositol-P-ceramide D (C24) [Golgi] + diglyceride (1-16:1, 2-16:1) [Golgi membrane]. IPC synthase (PI (1-16:1, 2-16:1) ceramide-4 (C24)) (EC 2.-.-.-), encoded by KEI1 [YDR367W] and AUR1 [YKL004W]. PMID 18296751, 9092515.
- ceramide-4 (C24) [Golgi] + 1-phosphatidyl-1D-myo-inositol (1-18:0, 2-16:1) [Golgi membrane] → inositol-P-ceramide D (C24) [Golgi] + diglyceride (1-18:0, 2-16:1) [Golgi membrane]. IPC synthase (PI (1-18:0, 2-16:1) ceramide-4 (C24)) (EC 2.-.-.-), encoded by KEI1 [YDR367W] and AUR1 [YKL004W]. PMID 18296751, 9092515.
- ceramide-4 (C24) [Golgi] + 1-phosphatidyl-1D-myo-inositol (1-18:1, 2-16:1) [Golgi membrane] → inositol-P-ceramide D (C24) [Golgi] + diglyceride (1-18:1, 2-16:1) [Golgi membrane]. IPC synthase (PI (1-18:1, 2-16:1) ceramide-4 (C24)) (EC 2.-.-.-), encoded by KEI1 [YDR367W] and AUR1 [YKL004W]. PMID 18296751, 9092515.
- ceramide-4 (C24) [Golgi] + 1-phosphatidyl-1D-myo-inositol (1-16:0, 2-18:1) [Golgi membrane] → inositol-P-ceramide D (C24) [Golgi] + diglyceride (1-16:0, 2-18:1) [Golgi membrane]. IPC synthase (PI (1-16:0, 2-18:1) ceramide-4 (C24)) (EC 2.-.-.-), encoded by KEI1 [YDR367W] and AUR1 [YKL004W]. PMID 18296751, 9092515.
- ceramide-4 (C24) [Golgi] + 1-phosphatidyl-1D-myo-inositol (1-16:1, 2-18:1) [Golgi membrane] → inositol-P-ceramide D (C24) [Golgi] + diglyceride (1-16:1, 2-18:1) [Golgi membrane]. IPC synthase (PI (1-16:1, 2-18:1) ceramide-4 (C24)) (EC 2.-.-.-), encoded by KEI1 [YDR367W] and AUR1 [YKL004W]. PMID 18296751, 9092515.
- ceramide-4 (C24) [Golgi] + 1-phosphatidyl-1D-myo-inositol (1-18:0, 2-18:1) [Golgi membrane] → inositol-P-ceramide D (C24) [Golgi] + diglyceride (1-18:0, 2-18:1) [Golgi membrane]. IPC synthase (PI (1-18:0, 2-18:1) ceramide-4 (C24)) (EC 2.-.-.-), encoded by KEI1 [YDR367W] and AUR1 [YKL004W]. PMID 18296751, 9092515.
- ceramide-4 (C24) [Golgi] + 1-phosphatidyl-1D-myo-inositol (1-18:1, 2-18:1) [Golgi membrane] → inositol-P-ceramide D (C24) [Golgi] + diglyceride (1-18:1, 2-18:1) [Golgi membrane]. IPC synthase (PI (1-18:1, 2-18:1) ceramide-4 (C24)) (EC 2.-.-.-), encoded by KEI1 [YDR367W] and AUR1 [YKL004W]. PMID 18296751, 9092515.
- ceramide-4 (C26) [Golgi] + 1-phosphatidyl-1D-myo-inositol (1-16:0, 2-16:1) [Golgi membrane] → inositol-P-ceramide D (C26) [Golgi] + diglyceride (1-16:0, 2-16:1) [Golgi membrane]. IPC synthase (PI (1-16:0, 2-16:1) ceramide-4 (C26)) (EC 2.-.-.-), encoded by KEI1 [YDR367W] and AUR1 [YKL004W]. PMID 18296751, 9092515.
- GDP-alpha-D-mannose + inositol-P-ceramide D (C26) → GDP + H+ + mannosylinositol phosphorylceramide D (C26) in the Golgi. MIPC synthase (EC 2.-.-.-, 2.4.-.-), encoded by (CSG2 [YBR036C] and CSH1 [YBR161W]) or (CSG2 [YBR036C] and SUR1 [YPL057C]). PMID 12954640, 18296751. model.S(604,606) curated (PR #222)
- mannosylinositol phosphorylceramide D (C26) [Golgi] + 1-phosphatidyl-1D-myo-inositol (1-16:0, 2-16:1) [Golgi membrane] → inositol phosphomannosylinositol phosphoceramide D (C26) [Golgi] + diglyceride (1-16:0, 2-16:1) [Golgi membrane]. inositolphosphotransferase (PI (1-16:0, 2-16:1) MIPC-D (C26)) (EC 2.-.-.-), encoded by IPT1 [YDR072C]. PMID 18296751, 9368028.
- mannosylinositol phosphorylceramide D (C26) [Golgi] + 1-phosphatidyl-1D-myo-inositol (1-16:1, 2-16:1) [Golgi membrane] → inositol phosphomannosylinositol phosphoceramide D (C26) [Golgi] + diglyceride (1-16:1, 2-16:1) [Golgi membrane]. inositolphosphotransferase (PI (1-16:1, 2-16:1) MIPC-D (C26)) (EC 2.-.-.-), encoded by IPT1 [YDR072C]. PMID 18296751, 9368028.
- mannosylinositol phosphorylceramide D (C26) [Golgi] + 1-phosphatidyl-1D-myo-inositol (1-18:0, 2-16:1) [Golgi membrane] → inositol phosphomannosylinositol phosphoceramide D (C26) [Golgi] + diglyceride (1-18:0, 2-16:1) [Golgi membrane]. inositolphosphotransferase (PI (1-18:0, 2-16:1) MIPC-D (C26)) (EC 2.-.-.-), encoded by IPT1 [YDR072C]. PMID 18296751, 9368028.
- mannosylinositol phosphorylceramide D (C26) [Golgi] + 1-phosphatidyl-1D-myo-inositol (1-18:1, 2-16:1) [Golgi membrane] → inositol phosphomannosylinositol phosphoceramide D (C26) [Golgi] + diglyceride (1-18:1, 2-16:1) [Golgi membrane]. inositolphosphotransferase (PI (1-18:1, 2-16:1) MIPC-D (C26)) (EC 2.-.-.-), encoded by IPT1 [YDR072C]. PMID 18296751, 9368028.
- mannosylinositol phosphorylceramide D (C26) [Golgi] + 1-phosphatidyl-1D-myo-inositol (1-16:0, 2-18:1) [Golgi membrane] → inositol phosphomannosylinositol phosphoceramide D (C26) [Golgi] + diglyceride (1-16:0, 2-18:1) [Golgi membrane]. inositolphosphotransferase (PI (1-16:0, 2-18:1) MIPC-D (C26)) (EC 2.-.-.-), encoded by IPT1 [YDR072C]. PMID 18296751, 9368028.
- mannosylinositol phosphorylceramide D (C26) [Golgi] + 1-phosphatidyl-1D-myo-inositol (1-16:1, 2-18:1) [Golgi membrane] → inositol phosphomannosylinositol phosphoceramide D (C26) [Golgi] + diglyceride (1-16:1, 2-18:1) [Golgi membrane]. inositolphosphotransferase (PI (1-16:1, 2-18:1) MIPC-D (C26)) (EC 2.-.-.-), encoded by IPT1 [YDR072C]. PMID 18296751, 9368028.
- mannosylinositol phosphorylceramide D (C26) [Golgi] + 1-phosphatidyl-1D-myo-inositol (1-18:0, 2-18:1) [Golgi membrane] → inositol phosphomannosylinositol phosphoceramide D (C26) [Golgi] + diglyceride (1-18:0, 2-18:1) [Golgi membrane]. inositolphosphotransferase (PI (1-18:0, 2-18:1) MIPC-D (C26)) (EC 2.-.-.-), encoded by IPT1 [YDR072C]. PMID 18296751, 9368028.
- mannosylinositol phosphorylceramide D (C26) [Golgi] + 1-phosphatidyl-1D-myo-inositol (1-18:1, 2-18:1) [Golgi membrane] → inositol phosphomannosylinositol phosphoceramide D (C26) [Golgi] + diglyceride (1-18:1, 2-18:1) [Golgi membrane]. inositolphosphotransferase (PI (1-18:1, 2-18:1) MIPC-D (C26)) (EC 2.-.-.-), encoded by IPT1 [YDR072C]. PMID 18296751, 9368028.
- ceramide-4 (C26) [Golgi] + 1-phosphatidyl-1D-myo-inositol (1-16:1, 2-16:1) [Golgi membrane] → inositol-P-ceramide D (C26) [Golgi] + diglyceride (1-16:1, 2-16:1) [Golgi membrane]. IPC synthase (PI (1-16:1, 2-16:1) ceramide-4 (C26)) (EC 2.-.-.-), encoded by KEI1 [YDR367W] and AUR1 [YKL004W]. PMID 18296751, 9092515.
- ceramide-4 (C26) [Golgi] + 1-phosphatidyl-1D-myo-inositol (1-18:0, 2-16:1) [Golgi membrane] → inositol-P-ceramide D (C26) [Golgi] + diglyceride (1-18:0, 2-16:1) [Golgi membrane]. IPC synthase (PI (1-18:0, 2-16:1) ceramide-4 (C26)) (EC 2.-.-.-), encoded by KEI1 [YDR367W] and AUR1 [YKL004W]. PMID 18296751, 9092515.
- ceramide-4 (C26) [Golgi] + 1-phosphatidyl-1D-myo-inositol (1-18:1, 2-16:1) [Golgi membrane] → inositol-P-ceramide D (C26) [Golgi] + diglyceride (1-18:1, 2-16:1) [Golgi membrane]. IPC synthase (PI (1-18:1, 2-16:1) ceramide-4 (C26)) (EC 2.-.-.-), encoded by KEI1 [YDR367W] and AUR1 [YKL004W]. PMID 18296751, 9092515.
- ceramide-4 (C26) [Golgi] + 1-phosphatidyl-1D-myo-inositol (1-16:0, 2-18:1) [Golgi membrane] → inositol-P-ceramide D (C26) [Golgi] + diglyceride (1-16:0, 2-18:1) [Golgi membrane]. IPC synthase (PI (1-16:0, 2-18:1) ceramide-4 (C26)) (EC 2.-.-.-), encoded by KEI1 [YDR367W] and AUR1 [YKL004W]. PMID 18296751, 9092515.
- ceramide-4 (C26) [Golgi] + 1-phosphatidyl-1D-myo-inositol (1-16:1, 2-18:1) [Golgi membrane] → inositol-P-ceramide D (C26) [Golgi] + diglyceride (1-16:1, 2-18:1) [Golgi membrane]. IPC synthase (PI (1-16:1, 2-18:1) ceramide-4 (C26)) (EC 2.-.-.-), encoded by KEI1 [YDR367W] and AUR1 [YKL004W]. PMID 18296751, 9092515.
- ceramide-4 (C26) [Golgi] + 1-phosphatidyl-1D-myo-inositol (1-18:0, 2-18:1) [Golgi membrane] → inositol-P-ceramide D (C26) [Golgi] + diglyceride (1-18:0, 2-18:1) [Golgi membrane]. IPC synthase (PI (1-18:0, 2-18:1) ceramide-4 (C26)) (EC 2.-.-.-), encoded by KEI1 [YDR367W] and AUR1 [YKL004W]. PMID 18296751, 9092515.
- ceramide-4 (C26) [Golgi] + 1-phosphatidyl-1D-myo-inositol (1-18:1, 2-18:1) [Golgi membrane] → inositol-P-ceramide D (C26) [Golgi] + diglyceride (1-18:1, 2-18:1) [Golgi membrane]. IPC synthase (PI (1-18:1, 2-18:1) ceramide-4 (C26)) (EC 2.-.-.-), encoded by KEI1 [YDR367W] and AUR1 [YKL004W]. PMID 18296751, 9092515.